Lreu_ca_gp (Lactobacillus_reuteri_MM41A_GEM): genome-scale metabolic model of Limosilactobacillus reuteri
Description: This model was built with CarveMe version 1.2.1

The model has 1332 reactions, 961 metabolites and 511 genes. Metabolites by compartment: cytosol 696, extracellular space 145, periplasm 120.
The model file names no subsystems; reactions are grouped by the subsystem or pathway that their identifiers have in BiGG, VMH, KEGG or MetaCyc, so a group may be only a fragment of its pathway.

Subsystems (reactions, genes):
- Exchange and demand reactions: 148, 0
- Cofactor and Prosthetic Group Biosynthesis: 103, 64
- Cell Envelope Biosynthesis: 103, 28
- Transport: 101, 87
- Transport, Inner Membrane: 98, 39
- Glycerophospholipid metabolism: 81, 8
- Nucleotide Salvage Pathway: 80, 36
- Alternate Carbon Metabolism: 65, 49
- Transport, extracellular: 40, 22
- Transport, Outer Membrane Porin: 36, 0
- Membrane Lipid Metabolism: 30, 15
- Purine and Pyrimidine Biosynthesis: 23, 24
- Methionine Metabolism: 22, 11
- Inorganic Ion Transport and Metabolism: 20, 13
- Arginine and proline metabolism: 19, 12
- Glycolysis / Gluconeogenesis: 19, 29
- Fatty acid synthesis: 19, 4
- Reactions with no subsystem: 18, 8
- Oxidative Phosphorylation: 15, 17
- Lipids: 12, 6
- Threonine and Lysine Metabolism: 10, 10
- Folate Metabolism: 10, 8
- Pyruvate metabolism: 9, 10
- Nucleotides and nucleic acids: 9, 6
- Amino acids and related molecules: 9, 7
- Cysteine Metabolism: 9, 9
- Pentose phosphate pathway: 9, 6
- Tyrosine, Tryptophan, and Phenylalanine Metabolism: 8, 2
- Cell wall: 8, 4
- Valine, leucine, and isoleucine metabolism: 7, 1
- 4 hydroxyphenylacetate catabolism: 6, 2
- Alanine and Aspartate Metabolism: 6, 8
- Sterol Biosynthesis: 6, 3
- Glycine and Serine Metabolism: 6, 5
- Tyrosine metabolism: 5, 1
- Butanoate metabolism: 5, 2
- Carbohydrates and related molecules: 5, 6
- Pyrimidine metabolism: 5, 4
- PHAs Metabolism: 4, 0
- Aromatic Compounds Degradation, Toluene Pathway: 4, 2
- Glycerolipid metabolism: 4, 5
- Purine metabolism: 4, 2
- Methylglyoxal Metabolism: 4, 5
- Starch and sucrose metabolism: 4, 3
- Nitrogen metabolism: 4, 2
- Membrane bioenergetics: 4, 5
- Energy Metabolism: 4, 2
- Vitamins and Cofactor Biosynthesis: 4, 2
- Transport, Outer Membrane: 3, 0
- Nucleotide Metabolism: 3, 3
- Murein Recycling: 3, 1
- Citric Acid Cycle: 3, 5
- Glycine, serine, alanine, and threonine metabolism: 3, 1
- Murein Biosynthesis: 3, 3
- Anaplerotic Reactions: 3, 4
- Valine, leucine and isoleucine degradation: 3, 1
- Coenzymes and prosthetic groups: 3, 2
- Aromatic Acid Breakdown: 2, 2
- 1 2 Propanediol Catabolism: 2, 2
- Sulfur metabolism: 2, 0
- ATP-driven transport: 2, 3
- Lipid & Cell Wall Metabolism: 2, 1
- Secondary transporters: 2, 0
- Folate biosynthesis: 2, 3
- Riboflavin metabolism: 2, 2
- Fatty Acid Degradation: 2, 0
- Fatty acid activation: 2, 0
- Fatty Acid Metabolism: 2, 0
- Fructose and mannose metabolism: 2, 2
- Phosphate and sulfur: 2, 0
- Galactose metabolism: 2, 2
- Glycine, serine and threonine metabolism: 2, 2
- Glutamate metabolism: 2, 2
- Mannitol Metabolism: 2, 1
- NAD Metabolism: 2, 1
- Biomass and maintenance functions: 2, 3
- Gluconeogenesis: 2, 1
- Respiration: 2, 2
- Central Metabolism: 1, 1
- Benzoate degradation: 1, 1
- Urea cycle and metabolism of amino groups: 1, 0
- Carbohydrate Metabolism: 1, 1
- Propanoate metabolism: 1, 0
- Alternate Carbon, Butanediol Metabolism: 1, 1
- Pyruvate Met: 1, 1
- Nucleotides: 1, 1
- Purine metabolism (De novo): 1, 2
- Redox Metabolism: 1, 1
- ARG transport: 1, 1
- Cellulose Metabolism: 1, 0
- Phenylacetyl-CoA pathway: 1, 0
- Pyrimidine catabolism: 1, 0
- Iron uptake and metabolism: 1, 0
- Photosynthesis: 1, 1
- Teichoic acid biosynthesis: 1, 0
- One carbon pool by folate: 1, 0
- Glyoxylate Metabolism: 1, 1
- Fatty acid elongation: 1, 4
- Polyprenyl Metabolism: 1, 0
- Inositol phosphate metabolism: 1, 0
- Inositol Metabolism: 1, 0
- Wood Ljungadhl Pathway: 1, 0
- Oxidoreduction of electron transfer metabolites: 1, 2
- Nicotinate and nicotinamide metabolism: 1, 2
- ORN transport: 1, 2
- TCA cycle: 1, 2
- Phenylalanine metabolism: 1, 2
- Amino Acid Metabolism: 1, 0
- Histidine metabolism: 1, 1
- Raffinose Metabolism: 1, 1
- Pentose and glucuronate interconversions: 1, 0
- Cofactor Metabolism: 1, 0
- Lipopolysaccharide biosynthesis: 1, 1
- Cofactor and Prosthetic Group Metabolism: 1, 4
- Thiamine metabolism: 1, 0
- Tryptophan metabolism: 1, 2
- Aminosugar metabolism: 1, 2

Biomass reaction Biomass reaction: 0.0002165 10-Formyltetrahydrofolate + 0.498716 L-Alanine + 0.0002165 S-Adenosyl-L-methionine + 0.28717 L-Arginine + 0.234029 L-Asparagine + 0.234029 L-Aspartate + 52.5472 ATP + 0.00505328 Calcium + 0.00505328 Chloride + 0.00055921 Coenzyme A + 9.70851e-05 Co2+ + 0.129616 CTP + 0.000688333 Cu2+ + 0.0889105 L-Cysteine + 0.0254033 DATP + 0.0262295 DCTP + 0.0262295 DGTP + 0.0254033 DTTP + 0.0002165 Flavin adenine dinucleotide oxidized + 0.00651927 Fe2+ + 0.00758041 Fe3+ + 0.255489 L-Glutamine + 0.255489 L-Glutamate + 0.59478 Glycine + 0.000970851 Glycerol teichoic acid n45 unlinked unsubstituted + 0.000970851 Glycerol teichoic acid n45 unlinked D ala substituted + 0.000970851 Glycerol teichoic acid n45 unlinked glucose substituted + 0.208826 GTP + 47.1848 H2O + 0.0919765 L-Histidine + 0.28206 L-Isoleucine + 0.189503 Potassium + 0.437399 L-Leucine + 4.85426e-05 Lipoteichoic acid n24 linked glucose substituted + 4.85426e-05 Lipoteichoic acid n24 linked N acetyl D glucosamine + 4.85426e-05 Lipoteichoic acid n24 linked D alanine substituted + 4.85426e-05 Lipoteichoic acid n24 linked unsubstituted + 0.333158 L-Lysine + 0.149206 L-Methionine + 0.00842213 Magnesium + 0.0002165 5,10-Methylenetetrahydrofolate + 0.000670858 Mn2+ + 9.70851e-05 Menaquinol 8 + 0.00177763 Nicotinamide adenine dinucleotide + 0.00043397 Nicotinamide adenine dinucleotide phosphate + 0.00970851 Peptidoglycan subunit of Bacillus subtilis + 0.179865 L-Phenylalanine + 0.214611 L-Proline + 0.0002165 Pyridoxal 5'-phosphate + 0.0002165 Riboflavin + 0.209502 L-Serine + 0.00421155 Sulfate + 0.0002165 5,6,7,8-Tetrahydrofolate + 0.0002165 Thiamine diphosphate + 0.246292 L-Threonine + 0.0551861 L-Tryptophan + 0.133876 L-Tyrosine + 0.139904 UTP + 0.410827 L-Valine + 0.00033106 Zinc => 52.3774 ADP + 52.3774 H+ + 52.3732 Phosphate + 0.751345 Diphosphate